Valine, leucine and isoleucine degradation in an organism or community that the file does not name
Subsystem of p_simiae_model_glucose_min (gestrellaa/p_simiae_modeling), a genome-scale metabolic model of an organism or community that the file does not name. It holds 23 reactions and 24 genes.
The model file names no subsystems; reactions are grouped by the subsystem or pathway that their identifiers have in BiGG, VMH, KEGG or MetaCyc, so a group may be only a fragment of its pathway.

reaction | equation | compartment | EC | gene rule | PMID
rxn02933_c0: (2S,3S)-3-hydroxy-2-methylbutanoyl-CoA:NAD+ oxidoreductase | NAD + 2-methyl-3-hydroxy-butyryl-CoA <-> NADH + H+ + 2-Methylacetoacetyl-CoA | cytosol | 1.1.1.35, 1.1.1.178 | gene-AC1VVY_RS08460 and gene-AC1VVY_RS22145 | -
rxn00676_c0: acetyl-CoA:propanoyl-CoA 2-C-acetyltransferase | Acetyl-CoA + Propionyl-CoA <-> CoA + 2-Methylacetoacetyl-CoA | cytosol | 2.3.1.9, 2.3.1.16 | gene-AC1VVY_RS20150 and gene-AC1VVY_RS16140 and gene-AC1VVY_RS04035 and gene-AC1VVY_RS08465 and gene-AC1VVY_RS22150 | -
rxn01925_c0: 2-methylpropanoyl-CoA:enzyme N6-(dihydrolipoyl)lysine S-(2-methylpropanoyl)transferase | Dihydrolipoamide + Isobutyryl-CoA <-> CoA + S-(2-Methylpropionyl)-dihydrolipoamide | cytosol | 2.3.1.168 | gene-AC1VVY_RS18525 | -
rxn07431_c0: rxn07431 | Lipoamide + 2-Methyl-1-hydroxypropyl-TPP <-> TPP + S-(2-Methylpropionyl)-dihydrolipoamide | cytosol | 1.2.4.4 | gene-AC1VVY_RS18515 and gene-AC1VVY_RS18520 | -
rxn07434_c0: rxn07434 | TPP + H+ + 3MOP -> CO2 + 2-Methyl-1-hydroxybutyl-TPP | cytosol | 1.2.4.4 | gene-AC1VVY_RS18515 and gene-AC1VVY_RS18520 | -
rxn07435_c0: rxn07435 | Lipoamide + 2-Methyl-1-hydroxybutyl-TPP <-> TPP + S-(2-Methylbutanoyl)-dihydrolipoamide-E | cytosol | 1.2.4.4 | gene-AC1VVY_RS18515 and gene-AC1VVY_RS18520 | -
rxn07433_c0: rxn07433 | Lipoamide + 3-Methyl-1-hydroxybutyl-TPP <-> TPP + S-(3-Methylbutanoyl)-dihydrolipoamide-E | cytosol | 1.2.4.4 | gene-AC1VVY_RS18515 and gene-AC1VVY_RS18520 | -
rxn07430_c0: rxn07430 | TPP + H+ + 3-Methyl-2-oxobutanoate -> CO2 + 2-Methyl-1-hydroxypropyl-TPP | cytosol | 1.2.4.4 | gene-AC1VVY_RS18515 and gene-AC1VVY_RS18520 | -
rxn07432_c0: rxn07432 | TPP + H+ + 4MOP -> CO2 + 3-Methyl-1-hydroxybutyl-TPP | cytosol | 1.2.4.4 | gene-AC1VVY_RS18515 and gene-AC1VVY_RS18520 | -
rxn06586_c0: 3-methylbutanoyl-CoA:enzyme N6-(dihydrolipoyl)lysine S-(3-methylbutanoyl)transferase | Dihydrolipoamide + Isovaleryl-CoA <-> CoA + S-(3-Methylbutanoyl)-dihydrolipoamide-E | cytosol | 2.3.1.168 | gene-AC1VVY_RS18525 | -
rxn06335_c0: (S)-2-methylbutanoyl-CoA:enzyme N6-(dihydrolipoyl)lysine S-(2-methylbutanoyl)transferase | Dihydrolipoamide + 2-Methylbutyryl-CoA <-> CoA + S-(2-Methylbutanoyl)-dihydrolipoamide-E | cytosol | 2.3.1.168 | gene-AC1VVY_RS18525 | -
rxn01504_c0: (S)-3-Hydroxy-3-methylglutaryl-CoA hydro-lyase (trans-3-methylglutaconyl-CoA-forming) | HMG-CoA <-> H2O + 3-Methylglutaconyl-CoA | cytosol | 4.2.1.18 | gene-AC1VVY_RS17995 | -
rxn01575_c0: L-Isoleucine:2-oxoglutarate aminotransferase | 2-Oxoglutarate + L-Isoleucine <-> L-Glutamate + 3MOP | cytosol | 2.6.1.42 | gene-AC1VVY_RS18535 | -
rxn00903_c0: L-Valine:2-oxoglutarate aminotransferase | 2-Oxoglutarate + L-Valine <-> L-Glutamate + 3-Methyl-2-oxobutanoate | cytosol | 2.6.1.6, 2.6.1.42 | gene-AC1VVY_RS18535 | -
rxn00806_c0: L-Leucine:2-oxoglutarate aminotransferase | 2-Oxoglutarate + L-Leucine <-> L-Glutamate + 4MOP | cytosol | 2.6.1.6, 2.6.1.67, 2.6.1.42 | gene-AC1VVY_RS18535 | -
rxn00804_c0: L-leucine:NAD+ oxidoreductase(deaminating) | H2O + NAD + L-Leucine <-> NADH + NH3 + H+ + 4MOP | cytosol | 1.4.1.9 | gene-AC1VVY_RS05945 | -
rxn01045_c0: L-Valine:NAD+ oxidoreductase(deaminating) | H2O + NAD + L-Valine <-> NADH + NH3 + H+ + 3-Methyl-2-oxobutanoate | cytosol | 1.4.1.23, 1.4.1.-, 1.4.1.9 | gene-AC1VVY_RS05945 | -
rxn02949_c0: (S)-3-Hydroxyisobutyryl-CoA hydro-lyase | H2O + Methacrylyl-CoA <-> (S)-3-Hydroxyisobutyryl-CoA | cytosol | 4.2.1.17 | gene-AC1VVY_RS22145 and gene-AC1VVY_RS23555 and gene-AC1VVY_RS12390 and gene-AC1VVY_RS14830 and gene-AC1VVY_RS08460 | -
rxn03433_c0: (S)-3-Hydroxyisobutyryl-CoA hydrolase | H2O + (S)-3-Hydroxyisobutyryl-CoA -> CoA + H+ + 3-Hydroxyisobutyrate | cytosol | 3.1.2.4 | gene-AC1VVY_RS07920 and gene-AC1VVY_RS14820 | -
rxn02934_c0: (2S,3S)-3-Hydroxy-2-methylbutanoyl-CoA hydro-liase | 2-methyl-3-hydroxy-butyryl-CoA <-> H2O + Tiglyl-CoA | cytosol | 4.2.1.17 | gene-AC1VVY_RS22145 and gene-AC1VVY_RS23555 and gene-AC1VVY_RS12390 and gene-AC1VVY_RS14830 and gene-AC1VVY_RS08460 | -
rxn02866_c0: 3-Methylbutanoyl-CoA:(acceptor) 2,3-oxidoreductase | FADH2 + Dimethylacryloyl-CoA -> FAD + H+ + Isovaleryl-CoA | cytosol | 1.3.99.10, 1.3.99.3, 1.3.8.4 | gene-AC1VVY_RS17985 | -
rxn02925_c0: L-Alanine:3-oxopropanoate aminotransferase | L-Alanine + 3-Oxo-2-methylpropanoate <-> Pyruvate + L-3-Amino-isobutyrate | cytosol | 2.6.1.18 | gene-AC1VVY_RS04135 and gene-AC1VVY_RS12110 and gene-AC1VVY_RS28150 | -
rxn02889_c0: 3-Methylcrotonoyl-CoA:carbon-dioxide ligase (ADP-forming) | ATP + H2CO3 + Dimethylacryloyl-CoA -> ADP + Phosphate + H+ + 3-Methylglutaconyl-CoA | cytosol | 6.4.1.4 | gene-AC1VVY_RS18000 or gene-AC1VVY_RS17990 | -